One subsystem of AGORA2 Pseudomonas aeruginosa PADK2 CF510, a genome-scale metabolic model of Pseudomonas aeruginosa PADK2 CF510, version 2.01: 7 reactions and 16 genes.
Reactions are grouped by the subsystem they have in other AGORA2 strains.

- beta-carotene + O2 => 2 All-trans-Retinal in the cytoplasm. Beta-Carotene Dioxygenase (EC 1.13.11.63, 1.14.99.36), encoded by CF510_RS40045.
- Water + Nicotinamide adenine dinucleotide + All-trans-Retinal => 2 proton + Nicotinamide adenine dinucleotide - reduced + all-trans-retinoate in the cytoplasm. Retinal Dehydrogenase (EC 1.2.1.36), encoded by CF510_RS59755.
- Nicotinamide adenine dinucleotide + All-trans-Retinol <=> proton + Nicotinamide adenine dinucleotide - reduced + All-trans-Retinal in the cytoplasm. Retinol Dehydrogenase (All-Trans) (EC 1.1.1.1, 1.1.1.105), encoded by WP_003113749.1 or CF510_RS0131835 or WP_003116876.1 or WP_003117413.1 or CF510_RS51570 or WP_014834086.1 or CF510_RS48515 or CF510_RS47875 or CF510_RS54245 or CF510_RS56930 or WP_003118209.1.
- All-trans-Retinol <=> 11-cis-retinol in the cytoplasm. Retinol Isomerase (11-Cis) (EC 5.2.1.7), encoded by WP_003100513.1.
- Palmitoyl-CoA (n-C16:0CoA) + 11-cis-retinol <=> 11-Cis-Retinyl-Palmitate + Coenzyme A in the cytoplasm. Long-Chain-Alcohol O-Fatty-Acyltransferase (EC 2.3.1.75, 2.3.1.76, 2.3.1.135), encoded by CF510_RS39660 or WP_003114221.1.
- Acyl coenzyme A + All-trans-Retinol <=> Retinyl Ester + Coenzyme A + proton in the cytoplasm. Acyl-CoA:retinol O-acyltransferase, encoded by WP_003114221.1 or CF510_RS39660.
- 9-cis-Retinal + Water + Nicotinamide adenine dinucleotide <=> 9-cis-retinoate + 2 proton + Nicotinamide adenine dinucleotide - reduced in the cytoplasm. retinal:NAD+ oxidoreductase, encoded by CF510_RS59755.

Subsystem: Vitamin A metabolism